Folate biosynthesis in Halobacterium salinarum (strain ATCC 29341 / DSM 671 / R1)
Subsystem of Path2Models BMID000000141972, a genome-scale metabolic model of Halobacterium salinarum (strain ATCC 29341 / DSM 671 / R1). It holds 11 reactions and 17 genes.
The model assigns no subsystems; reactions are grouped by the KEGG pathway of their KEGG reaction, so a group may be only a fragment of its pathway. Arrows are two-way because the pipeline did not curate directions.

reaction | equation | compartment | EC | gene rule | PMID
MNXR61132_i: GTP 8,9-lyase (cyclic pyranopterin monophosphate-forming) | H2O + GTP <-> diphosphate(3-) + cyclic pyranopterin monophosphate hydrate | intracellular | 4.1.99.18 | moaA or moaC | -
MNXR61133_i: R09395 | cyclic pyranopterin monophosphate hydrate + 2 a sulfur acceptor <-> Molybdopterin | intracellular | - | OE_RS00345 or OE_RS07145 | -
MNXR55231_i: 2-amino-4-hydroxy-6-hydroxymethyl-7,8-dihydropteridine-diphosphate:4-aminobenzoate 2-amino-4-hydroxydihydropteridine-6-methenyltransferase | 2-Amino-4-hydroxy-6-hydroxymethyl-7,8-dihydropteridine diphosphate + 4-aminobenzoate <-> diphosphate(3-) + 7,8-dihydropteroate | intracellular | 2.5.1.15 | folP or OE_RS05245 or MetaCyc_GJVF_353_MONOMER or MetaCyc_GJVF_1106_MONOMER | -
MNXR1587_i: 2-amino-4-hydroxy-6-hydroxymethyl-7,8-dihydropteridine:4-aminobenzoate 2-amino-4-hydroxydihydropteridine-6-methenyltransferase | H2O + 7,8-dihydropteroate <-> 4-aminobenzoate + 2-amino-6-(hydroxymethyl)-7,8-dihydropteridin-4-ol | intracellular | 2.5.1.15 | folP or OE_RS05245 | -
MNXR467_i: 4-amino-4-deoxychorismate pyruvate-lyase | H(+) + pyruvate + 4-aminobenzoate <-> 4-amino-4-deoxychorismate(1-) | intracellular | 4.1.3.38 | MetaCyc_GJVF_332_MONOMER | -
MNXR30623_i: chorismate:L-glutamine aminotransferase | chorismate(2-) + L-glutamine zwitterion <-> 4-amino-4-deoxychorismate(1-) + L-glutamate | intracellular | 2.6.1.85 | MetaCyc_GJVF_328_MONOMER or MetaCyc_GJVF_2118_MONOMER | -
MNXR19155_i: 7-carboxy-7-carbaguanine:ammonia ligase (ADP-forming) | H(+) + H2O + 7-cyano-7-deazaguanine + ADP + phosphate <-> NH4(+) + ATP + 7-carboxy-7-deazaguanine | intracellular | 6.3.4.20 | queC | -
MNXR61298_i: 6-carboxy-5,6,7,8-tetrahydropterin ammonia-lyase | H(+) + 6-carboxy-5,6,7,8-tetrahydropterin <-> NH4(+) + 7-carboxy-7-deazaguanine | intracellular | 4.3.99.3 | OE_RS12635 | -
MNXR603_i: 2-Amino-4-hydroxy-6-(erythro-1,2,3-trihydroxypropyl) dihydropteridine triphosphate phosphohydrolase (alkaline optimum) | 3 H2O + 7,8-dihydroneopterin 3'-triphosphate(4-) <-> 2 H(+) + 3 phosphate + 7,8-dihydroneopterin | intracellular | 3.1.3.1 | OE_RS12620 | -
MNXR4511_i: 2-amino-4-hydroxy-6-(erythro-1,2,3-trihydroxypropyl) dihydropteridine triphosphate lyase | H(+) + triphosphate(4-) + 6-pyruvoyl-5,6,7,8-tetrahydropterin <-> H(+) + 7,8-dihydroneopterin 3'-triphosphate(4-) | intracellular | 4.2.3.12 | OE_RS03990 or OE_RS12640 or MetaCyc_GJVF_849_MONOMER | -
MNXR19140_i: 7,8-dihydroneopterin 3'-triphosphate acetaldehyde-lyase (6-carboxy-5,6,7,8-tetrahydropterin and triphosphate-forming) | H(+) + H2O + 7,8-dihydroneopterin 3'-triphosphate(4-) <-> 2 H(+) + 6-carboxy-5,6,7,8-tetrahydropterin + triphosphate(4-) + acetaldehyde | intracellular | 4.1.2.50 | OE_RS03990 or OE_RS12640 | -

Genes: folP, OE_RS05245, MetaCyc_GJVF_353_MONOMER, MetaCyc_GJVF_1106_MONOMER, OE_RS12620, OE_RS03990, OE_RS12640, MetaCyc_GJVF_849_MONOMER, moaA, moaC, OE_RS00345, OE_RS07145, OE_RS12635, queC, MetaCyc_GJVF_332_MONOMER, MetaCyc_GJVF_328_MONOMER, MetaCyc_GJVF_2118_MONOMER